Path2Models BMID000000141764: Lipoic acid metabolism
Organism: Pelobacter carbinolicus (strain DSM 2380 / Gra Bd 1)
4 reactions and 2 genes.
The model assigns no subsystems; reactions are grouped by the KEGG pathway of their KEGG reaction, so a group may be only a fragment of its pathway. Arrows are two-way because the pipeline did not curate directions.

1. protein N6-(octanoyl)lysine:sulfur sulfurtransferase (MNXR60506_i), EC 2.8.1.8
   2 5'-deoxyadenosine + 2 L-methionine zwitterion + a [lipoyl-carrier protein] N6-lipoyl-L-lysine <=> 2 S-adenosyl-L-methionine + Protein N6-(octanoyl)lysine + 2 a sulfur acceptor  (intracellular)
   Genes: Pcar_0346

2. octanoyl-[acp]:protein N6-octanoyltransferase (MNXR48828_i), EC 2.3.1.181
   apoprotein + octanoyl-[acyl-carrier protein] <=> Protein N6-(octanoyl)lysine + holo-[acyl-carrier protein]  (intracellular)
   Genes: Pcar_0350

3. lipoyl-[acp]:protein N6-lipoyltransferase (MNXR60508_i), EC 2.3.1.181
   holo-[acyl-carrier protein] + a [lipoyl-carrier protein] N6-lipoyl-L-lysine <=> Lipoyl-[acp] + apoprotein  (intracellular)
   Genes: Pcar_0350

4. octanoyl-[acp]:sulfur sulfurtransferase (MNXR60507_i), EC 2.8.1.8
   2 5'-deoxyadenosine + 2 L-methionine zwitterion + Lipoyl-[acp] <=> 2 S-adenosyl-L-methionine + 2 a sulfur acceptor + octanoyl-[acyl-carrier protein]  (intracellular)
   Genes: Pcar_0346

Genes: Pcar_0346, Pcar_0350